Pathway: Homologous recombination - Mycoplasma mycoides subsp. mycoides SC Gladysdale
KEGG pathway mmym03440
Organism: Mycoplasma mycoides subsp. mycoides SC Gladysdale (Prokaryotes > Bacteria > Mycoplasmatota > Mycoplasma)
Genes are placed on KEGG's reference pathway by orthology. The organism may not use every step.
Class: Genetic Information Processing > Replication and repair

[Genes]
- MMS_A0026: single-strand binding family protein [K03111]
- recO (MMS_A0513): DNA repair protein RecO [K03584]
- recR (MMS_A0047): recombination protein RecR [K06187]
- recA (MMS_A0468): RecA protein [K03553]
- polA (MMS_A0747): DNA-directed DNA polymerase [K02335; EC 2.7.7.7]
- MMS_A0594: putative Holliday junction DNA helicase RuvA [K03550]
- ruvB (MMS_A0595): Holliday junction DNA helicase RuvB [K03551; EC 5.6.2.4]
- MMS_A0561: helicase, RecD/TraA family [K03581; EC 3.1.11.5]
- MMS_A0710: conserved hypothetical protein [K03581; EC 3.1.11.5]
- MMS_A0748: putative DNA polymerase III DnaE [K02337; EC 2.7.7.7]
- polC (MMS_A0391): DNA polymerase III, alpha subunit, Gram-positive type [K03763; EC 2.7.7.7]
- dnaN (MMS_A0002): DNA polymerase III, beta subunit [K02338; EC 2.7.7.7]
- dnaX (MMS_A0048): DNA polymerase III, subunit gamma and tau [K02343; EC 2.7.7.7]
- holA (MMS_A1036): DNA polymerase III, delta subunit [K02340; EC 2.7.7.7]
- MMS_A0045: DNA polymerase III, delta prime subunit [K02341; EC 2.7.7.7]
